NT5075 (franciscozorrilla/melanie_screen_GEMs): Glycerolipid metabolism
Organism: an organism or community that the file does not name
3 reactions and 3 genes.
The model file names no subsystems; reactions are grouped by the subsystem or pathway that their identifiers have in BiGG, VMH, KEGG or MetaCyc, so a group may be only a fragment of its pathway.

- D-Glyceraldehyde + H+ + NADPH → Glycerol + NADP+ in the cytosol. Alcohol dehydrogenase  glycerol  NADP (EC 1.1.1.72), encoded by NC_012778_1_1649 or NC_012778_1_174.
- Glycerol → H2O + 3-Hydroxypropanal in the cytosol. Glycerol dehydratase (EC 4.2.1.30), no gene assigned.
- D-Glyceraldehyde + H2O + NAD+ → (R)-Glycerate + 2 H+ + NADH in the cytosol. D-Glyceraldehyde dehydrogenase (EC 1.2.1.3), encoded by NC_012778_1_386.

Genes: NC_012778_1_1649, NC_012778_1_174, NC_012778_1_386